One subsystem of AGORA2 Rhodococcus erythropolis SK121, a genome-scale metabolic model of Rhodococcus erythropolis SK121, version 2.01: 17 reactions and 29 genes.

- L-aspartate + ATP => 4-Phospho-L-aspartate + ADP in the cytosol. aspartate kinase, irreversible, encoded by 596309.3.3659.peg.
- L-Aspartate 4-semialdehyde + Nicotinamide adenine dinucleotide phosphate + hydrogenphosphate <=> 4-Phospho-L-aspartate + proton + Nicotinamide adenine dinucleotide phosphate - reduced in the cytosol. aspartate-semialdehyde dehydrogenase (EC 1.2.1.11), encoded by 596309.3.3660_2.peg.
- Choline + Nicotinamide adenine dinucleotide => betaine aldehyde + proton + Nicotinamide adenine dinucleotide - reduced in the cytosol. choline dehydrogenase (EC 1.1.1.-, 1.1.1.1), encoded by RHOER0001_RS10420.
- L-homoserine + Nicotinamide adenine dinucleotide <=> L-Aspartate 4-semialdehyde + proton + Nicotinamide adenine dinucleotide - reduced in the cytosol. homoserine dehydrogenase (NADH) (EC 1.1.1.3), encoded by 596309.3.1683.peg or 596309.3.1684.peg.
- L-homoserine + Nicotinamide adenine dinucleotide phosphate <=> L-Aspartate 4-semialdehyde + proton + Nicotinamide adenine dinucleotide phosphate - reduced in the cytosol. homoserine dehydrogenase (NADPH) (EC 1.1.1.3), encoded by 596309.3.1683.peg or 596309.3.1684.peg.
- ATP + L-homoserine => ADP + proton + O-phosphonato-L-homoserine(2-) in the cytosol. homoserine kinase (EC 2.7.1.39), encoded by 596309.3.1686_6.peg.
- Water + O-phosphonato-L-homoserine(2-) => hydrogenphosphate + L-threonine in the cytosol. Threonine Synthase (EC 4.2.3.1), encoded by 596309.3.1685.peg.
- L-threonine <=> Acetaldehyde + Glycine in the cytosol. Threonine Aldolase (EC 4.1.2.5), encoded by 596309.3.3300.peg.
- Glycine + proton + Lipoylprotein => S-Aminomethyldihydrolipoylprotein + Carbon dioxide in the cytosol. glycine-cleavage complex (EC 1.4.4.2), encoded by RHOER0001_RS30500.
- S-Aminomethyldihydrolipoylprotein + 5,6,7,8-Tetrahydrofolate => Dihydrolipolprotein + 5,10-Methylenetetrahydrofolate + Ammonium in the cytosol. glycine cleavage complex (EC 2.1.2.10), encoded by RHOER0001_RS30525 and RHOER0001_RS10110.
- Dihydrolipolprotein + Nicotinamide adenine dinucleotide => proton + Lipoylprotein + Nicotinamide adenine dinucleotide - reduced in the cytosol. glycine-cleavage complex (EC 1.8.1.4), encoded by (RHOER0001_RS18245 or RHOER0001_RS08645 or RHOER0001_RS05420) or (RHOER0001_RS30525 and RHOER0001_RS30500) or unknown genes and RHOER0001_RS30525).
- L-serine + 5,6,7,8-Tetrahydrofolate <=> Glycine + Water + 5,10-Methylenetetrahydrofolate in the cytosol. Glycine Hydroxymethyltransferase, Reversible (EC 2.1.2.1), encoded by 596309.3.1692.peg or 596309.3.5370.peg.
- Acetyl-CoA + Glycine <=> L-2-amino-3-oxobutanoic acid + Coenzyme A in the cytosol. glycine C-acetyltransferase (EC 2.3.1.29), encoded by 596309.3.3918_4.peg.
- L-threonine => 2-Oxobutanoate + Ammonium in the cytosol. L-Threonine Deaminase (EC 4.3.1.19), encoded by 596309.3.1221_1.peg or 596309.3.1996_1.peg or 596309.3.3499_1.peg.
- 3-Phospho-D-glycerate + Nicotinamide adenine dinucleotide <=> 3-phosphonatooxypyruvate(3-) + proton + Nicotinamide adenine dinucleotide - reduced in the cytosol. 3-Phospho-D-glycerateNAD+ 2-oxidoreductase (EC 1.1.1.95), encoded by 596309.3.4051.peg or 596309.3.4636.peg or 596309.3.4878.peg or 596309.3.791.peg.
- 3-phosphonatooxypyruvate(3-) + L-glutamate => 2-Oxoglutarate + O-Phospho-L-serine in the cytosol. Phosphoserine Transaminase (EC 2.6.1.52), encoded by 596309.3.130_2.peg.
- Water + O-Phospho-L-serine => hydrogenphosphate + L-serine in the cytosol. Phosphoserine Phosphatase (L-Serine) (EC 3.1.3.3), encoded by 596309.3.2321_4.peg or 596309.3.2332_4.peg or 596309.3.4834_4.peg or 596309.3.6177_4.peg.

Genes: 596309.3.3660_2.peg, 596309.3.3659.peg, RHOER0001_RS10420, RHOER0001_RS30500, RHOER0001_RS30525, RHOER0001_RS10110, RHOER0001_RS18245, RHOER0001_RS08645, RHOER0001_RS05420, 596309.3.1692.peg, 596309.3.5370.peg, 596309.3.3918_4.peg, 596309.3.1683.peg, 596309.3.1684.peg, 596309.3.1686_6.peg, 596309.3.4051.peg, 596309.3.4636.peg, 596309.3.4878.peg, 596309.3.791.peg, 596309.3.130_2.peg, 596309.3.2321_4.peg, 596309.3.2332_4.peg, 596309.3.4834_4.peg, 596309.3.6177_4.peg, 596309.3.3300.peg, 596309.3.1221_1.peg, 596309.3.1996_1.peg, 596309.3.3499_1.peg, 596309.3.1685.peg

Subsystem: Glycine, serine, alanine, and threonine metabolism